Lysosome - Leifsonia sp. ZF2019
KEGG pathway leiz04142
Organism: Leifsonia sp. ZF2019 (Prokaryotes > Bacteria > Actinomycetota > Leifsonia)
Projected from a reference pathway through KEGG orthologs, so not all of it need apply to this organism.
Only part of this genome's gene assignments is listed here.
Class: Cellular Processes > Transport and catabolism

Lysosomes are membrane-delimited organelles in animal cells serving as the cell's main digestive compartment to which all sorts of macromolecules are delivered for degradation. They contain more than 40 hydrolases in an acidic environment (pH of about 5). After synthesis in the ER, lysosomal enzymes are decorated with mannose-6-phosphate residues, which are recognized by mannose-6-phosphate receptors in the trans-Golgi network. They are packaged into clathrin-coated vesicles and are transported to late endosomes. Substances for digestion are acquired by the lysosomes via a series of processes including endocytosis, phagocytosis, and autophagy.

Genes:
- IT072_00275: alpha-L-fucosidase [K01206; EC 3.2.1.51]
